# Biosynthesis of enediyne antibiotics - Bradyrhizobium genosp. L
KEGG pathway bgk01059
Organism: Bradyrhizobium genosp. L (Prokaryotes > Bacteria > Alphaproteobacteria > Bradyrhizobium)
Derived from the reference map by orthology, which does not show that the pathway is active here.
Class: Metabolism > Metabolism of terpenoids and polyketides

Enediyne natural products are potent antitumor antibiotics produced by a variety of Actinomycetes. Enediyne has a unique structure consisting of three building blocks: aromatic, sugar and enediyne core. The enediyne core contains two acetylenic groups conjugated to a double bond in a 9- or 10-membered ring, and it is synthesized by an iterative type I polyketide synthase and other tailoring proteins. The 10-membered enediyne such as calicheamicin also contains an allylic trisulfide group, which acts as a trigger for diradical formation. This diagram shows the biosynthesis of C-1027, maduropeptin, neocarzinostatin, kedarcidin and calicheamicin. Some aromatic moieties are synthesized via iterative type I polyketide synthases, and others are derived from chorismate and aromatic amino acids such as tyrosine and azatyrosine. Finally, the aromatic and sugar building blocks are attached to the enediyne core by acyltransferases, condensation enzymes and glucosyltransferases.

## Genes
- IC762_25665: epoxide hydrolase [K21159]
